A KEGG organism pathway
Organism: Ehrlichia ruminantium Gardel (Prokaryotes > Bacteria > Alphaproteobacteria > Ehrlichia)
Projected from a reference pathway through KEGG orthologs, so not all of it need apply to this organism.

[Reactions]
1D-myo-Inositol 3-phosphate => myo-Inositol. 1D-myo-Inositol 3-phosphate + H2O <=> myo-Inositol + Orthophosphate (R01187, EC 3.1.3.25). Catalysed by myo-inositol-1(or 4)-monophosphatase: suhB (ERGA_CDS_03200).
Inositol 1-phosphate => myo-Inositol. Inositol 1-phosphate + H2O <=> myo-Inositol + Orthophosphate (R01185, EC 3.1.3.25). Catalysed by myo-inositol-1(or 4)-monophosphatase: suhB.
Glycerone phosphate => D-Glyceraldehyde 3-phosphate. D-Glyceraldehyde 3-phosphate <=> Glycerone phosphate (R01015, EC 5.3.1.1). Catalysed by triosephosphate isomerase (TIM): tpiA (ERGA_CDS_04120).
myo-Inositol 4-phosphate => myo-Inositol. myo-Inositol 4-phosphate + H2O <=> myo-Inositol + Orthophosphate (R01186, EC 3.1.3.25). Catalysed by myo-inositol-1(or 4)-monophosphatase: suhB.

This pathway is Inositol phosphate metabolism - Ehrlichia ruminantium Gardel.
KEGG pathway erg00562
Class: Metabolism > Carbohydrate metabolism
